filtered-Reactions.tbl (DriesClose/Validation-PaRMMoSaHN): fluoroacetate and fluorothreonine biosynthesis
Organism: an organism or community that the file does not name
11 reactions and 2 genes.

- Phosphate + Adenosine <-> Adenine + Ribose 1-phosphate in the cytosol. Adenosine:phosphate alpha-D-ribosyltransferase (EC 2.4.2.1), encoded by MAHDIM_05750.
- Phosphate + Deoxyadenosine <-> Adenine + deoxyribose-1-phosphate in the cytosol. Deoxyadenosine:orthophosphate ribosyltransferase (EC 2.4.2.1), encoded by MAHDIM_05750.
- Phosphate + Deoxyguanosine <-> Guanine + deoxyribose-1-phosphate in the cytosol. Deoxyguanosine:orthophosphate ribosyltransferase (EC 2.4.2.2, 2.4.2.4), encoded by MAHDIM_05750 or MAHDIM_07850.
- Phosphate + Guanosine <-> Ribose 1-phosphate + Guanine in the cytosol. guanosine:phosphate alpha-D-ribosyltransferase (EC 2.4.2.1), encoded by MAHDIM_05750.
- Phosphate + Inosine <-> Ribose 1-phosphate + HYXN in the cytosol. inosine:phosphate alpha-D-ribosyltransferase (EC 2.4.2.1), encoded by MAHDIM_05750.
- Phosphate + Deoxyinosine <-> HYXN + deoxyribose-1-phosphate in the cytosol. Deoxyinosine:orthophosphate ribosyltransferase (EC 2.4.2.2, 2.4.2.4), encoded by MAHDIM_05750 or MAHDIM_07850.
- Phosphate + Deoxyuridine <-> Uracil + deoxyribose-1-phosphate in the cytosol. deoxyuridine:orthophosphate 2-deoxy-D-ribosyltransferase (EC 2.4.2.2, 2.4.2.4), encoded by MAHDIM_05750 or MAHDIM_07850.
- Phosphate + Nebularine <-> Ribose 1-phosphate + Purine in the cytosol. purine-nucleoside:phosphate ribosyltransferase (EC 2.4.2.1), encoded by MAHDIM_05750.
- Phosphate + N-Ribosylnicotinamide -> H+ + Ribose 1-phosphate + Nicotinamide in the cytosol. N-Ribosylnicotinamide:orthophosphate ribosyltransferase (EC 2.4.2.1), encoded by MAHDIM_05750.
- Phosphate + Nicotinate D-ribonucleoside -> H+ + Ribose 1-phosphate + Niacin in the cytosol. Nicotinate D-ribonucleoside:orthophosphate ribosyltransferase (EC 2.4.2.1), encoded by MAHDIM_05750.
- Phosphate + Xanthosine -> Ribose 1-phosphate + XAN in the cytosol. Xanthosine:orthophosphate ribosyltransferase (EC 2.4.2.1), encoded by MAHDIM_05750.